EMBL GEMs Clostridium chauvoei JF4335: Tyrosine, Tryptophan, and Phenylalanine Metabolism
Organism: Clostridium chauvoei JF4335
13 reactions and 13 genes.
The model file names no subsystems; reactions are grouped by the subsystem or pathway that their identifiers have in BiGG, VMH, KEGG or MetaCyc, so a group may be only a fragment of its pathway.

1. 3-deoxy-D-arabino-heptulosonate 7-phosphate synthetase (DDPA), EC 2.5.1.54
   D-Erythrose 4-phosphate + H2O + Phosphoenolpyruvate -> 2-Dehydro-3-deoxy-D-arabino-heptonate 7-phosphate + Phosphate  (cytosol)
   Genes: aroF [WP_079481166_1]

2. 3-dehydroquinate synthase (DHQS), EC 4.2.3.4
   2-Dehydro-3-deoxy-D-arabino-heptonate 7-phosphate -> 3-Dehydroquinate + Phosphate  (cytosol)
   Genes: aroB [WP_021875009_1]

3. 3-dehydroquinate dehydratase, irreversible (DHQTi), EC 4.2.1.10
   3-Dehydroquinate -> 3-Dehydroshikimate + H2O  (cytosol)
   Genes: aroQ [WP_079481165_1]

4. Shikimate dehydrogenase (SHK3Dr), EC 1.1.1.282
   3-Dehydroshikimate + H+ + Nicotinamide adenine dinucleotide phosphate - reduced <-> Nicotinamide adenine dinucleotide phosphate + Shikimate  (cytosol)
   Genes: aroE [WP_021875012_1]

5. Shikimate kinase (SHKK), EC 2.7.1.71
   ATP + Shikimate -> ADP + H+ + Shikimate 5-phosphate  (cytosol)
   Genes: BTM20_RS04050 [WP_079481164_1]

6. 3-phosphoshikimate 1-carboxyvinyltransferase (PSCVT), EC 2.5.1.19
   Phosphoenolpyruvate + Shikimate 5-phosphate <-> 5-O-(1-Carboxyvinyl)-3-phosphoshikimate + Phosphate  (cytosol)
   Genes: aroA [WP_021875010_1]

7. Chorismate synthase (CHORS), EC 4.2.3.5
   5-O-(1-Carboxyvinyl)-3-phosphoshikimate -> Chorismate + Phosphate  (cytosol)
   Genes: aroC [WP_079481163_1]

8. Chorismate mutase (CHORM), EC 5.4.99.5
   Chorismate -> Prephenate  (cytosol)
   Genes: pheA [WP_021875011_1] or BTM20_RS00495 [WP_021876722_1] or aroF [WP_079481166_1]

9. Prephenate dehydratase (PPNDH), EC 4.2.1.91
   H+ + Prephenate -> CO2 + H2O + Phenylpyruvate  (cytosol)
   Genes: pheA [WP_021875011_1]

10. Phenylalanine transaminase (PHETA1), EC 2.6.1.9
   2-Oxoglutarate + L-Phenylalanine <-> L-Glutamate + Phenylpyruvate  (cytosol)
   Genes: BTM20_RS04870 [WP_021875181_1] or pdxR [WP_021876005_1] or hisC [WP_021876154_1] or BTM20_RS07205 [WP_079481344_1]

11. Tyrosine transaminase (TYRTA), EC 2.6.1.1, 2.6.1.5, 2.6.1.57
   2-Oxoglutarate + L-Tyrosine <-> 3-(4-Hydroxyphenyl)pyruvate + L-Glutamate  (cytosol)
   Genes: BTM20_RS04870 [WP_021875181_1] or pdxR [WP_021876005_1] or hisC [WP_021876154_1] or BTM20_RS07205 [WP_079481344_1]

12. Indolepyruvate ferredoxin oxidoreductase (hydroxyphenylpyvurate) (IOR3b)
   3-(4-Hydroxyphenyl)pyruvate + Coenzyme A + Ferredoxin (oxidized form 4:2) <-> CO2 + H+ + 4 Hydroxyphenylacetyl CoA C29H42N7O18P3S + Ferredoxin (reduced form 4:2)  (cytosol)

13. Indole 3 pyruvate decarboxylase (INDPYRD), EC 4.1.1.74
   H+ + Indolepyruvate <-> CO2 + Indole 3 acetaldehyde  (cytosol)

Genes: pheA, BTM20_RS00495, aroF, aroC, aroB, aroQ, BTM20_RS04870, pdxR, hisC, BTM20_RS07205, aroA, aroE, BTM20_RS04050